One subsystem of AGORA2 Salmonella enterica subsp enterica serovar Agona str 19 F 03, a genome-scale metabolic model of Salmonella enterica subsp enterica serovar Agona str 19 F 03, version 2.01: 10 reactions and 7 genes.

- N-Acetyl-D-galactosaminyl-1,4-beta-N-acetylneuraminyl-2,3-alpha-D- galactosyl-1,4-beta-D-glucosylceramide + H2O <-> N-acetylneuraminate + GA2 in the cytosol. N-Acetyl-D-galactosaminyl-(N-acetylneuraminyl)-D-galactosyl-D-glucosylceramide Hydrolase, encoded by SA19_RS22930 or WP_000871527.1.
- beta-D-Galactosyl-1,4-beta-D-glucosylceramide + N-acetylneuraminate <-> alpha-N-acetylneuraminosyl-(2->3)-beta-D-galactosyl-(1->4)-beta-D-glucosylceramide(1-) + H2O in the cytosol. (N-Acetylneuraminyl)-D-galactosyl-D-glucosylceramide hydrolase, encoded by WP_000871527.1 or SA19_RS22930.
- ceramide 1-phosphate(2-) + H2O -> N-acylsphingosine + phosphate in the cytosol. Phosphatidate Phosphatase (EC 3.1.3.4), encoded by WP_000830109.1.
- N-acylsphingosine + Phosphatidylcholine -> diglyceride + sphingomyelin betaine in the cytosol. Sphingomyelin Synthase (Homo Sapiens), encoded by WP_000458893.1.
- H2O + sphingomyelin betaine -> choline phosphate(1-) + N-acylsphingosine + H+ in the cytosol. Sphingomyelin Phosphodiesterase (EC 3.1.4.12), encoded by SA19_RS26615 or WP_000589380.1.
- Phosphodimethylethanolamine + S-Adenosyl-L-methionine <-> S-Adenosyl-L-homocysteine + choline phosphate(1-) in the cytosol. S-Adenosyl-L-Methionine:Phosphodimethylethanolamine N-Methyltransferase (EC 2.1.1.103), encoded by WP_000138962.1.
- N-methylethanolaminium phosphate(1-) + S-Adenosyl-L-methionine <-> Phosphodimethylethanolamine + S-Adenosyl-L-homocysteine + 2 H+ in the cytosol. S-Adenosyl-L-Methionine:Methylethanolamine Phosphate N-Methyltransferase (EC 2.1.1.103), encoded by WP_000138962.1.
- H2O + sphingosine 1-phosphate(1-) -> phosphate + sphingosine(1+) in the cytosol. Phosphatidate Phosphatase (EC 3.1.3.4), encoded by WP_000830109.1.
- N-acetylneuraminosyl-D-galactosyl-N-acetyl-D-galactosaminyl-(N-acetylneuraminosyl)-D-galactosyl-D-glucosylceramide dianion + H2O -> N-acetylneuraminate + ganglioside GM1 in the cytosol. Sialidase, Cytosol (Neu2), encoded by WP_000871527.1 or SA19_RS22930.
- H2O + (2S,3R)-2-azaniumyl-3-hydroxyoctadecyl phosphate -> phosphate + sphinganine(1+) in the cytosol. 3-Sn-Phosphatidate Phosphohydrolase Sphingolipid Metabolism (EC 3.1.3.4), encoded by WP_000830109.1.

Genes: SA19_RS22930, WP_000871527.1, WP_000830109.1, SA19_RS26615, WP_000589380.1, WP_000458893.1, WP_000138962.1

Subsystem: Sphingolipid metabolism